One subsystem of Lactobacillus rhamnosus strain Lrh27 (Tjmoutinho/Lactobacillus), a genome-scale metabolic model of Lacticaseibacillus rhamnosus: 8 reactions and 17 genes.
The model file names no subsystems; reactions are grouped by the subsystem or pathway that their identifiers have in BiGG, VMH, KEGG or MetaCyc, so a group may be only a fragment of its pathway.

reaction | equation | compartment | EC | gene rule | PMID
dTTP:alpha-D-glucose-1-phosphate thymidylyltransferase | Glucose-1-phosphate + TTP <=> PPi + dTDPglucose | cytosol | 2.7.7.24 | 47715_._159_._peg_._2870 or 47715_._159_._peg_._2959 | -
dTDPglucose 4,6-hydro-lyase | dTDPglucose => H2O + dTDP-4-oxo-6-deoxy-D-glucose | cytosol | 4.2.1.46 | 47715_._159_._peg_._2630 or 47715_._159_._peg_._2872 or 47715_._159_._peg_._2961 or 47715_._159_._peg_._3083 or 47715_._159_._peg_._3161 | -
dTDP-4-dehydro-6-deoxy-D-glucose 3,5-epimerase | dTDP-4-oxo-6-deoxy-D-glucose <=> dTDP-4-oxo-L-rhamnose | cytosol | 5.1.3.13 | 47715_._159_._peg_._2871 or 47715_._159_._peg_._2960 or 47715_._159_._peg_._917 | -
dTDP-6-deoxy-L-mannose:NADP+ 4-oxidoreductase | NADP + dTDP-rhamnose <=> NADPH + H+ + dTDP-4-oxo-L-rhamnose | cytosol | 1.1.1.133 | (47715_._159_._peg_._2631 or 47715_._159_._peg_._3084) or (47715_._159_._peg_._2631 or 47715_._159_._peg_._3084) | -
1D-myo-Inositol 3-phosphate phosphohydrolase | H2O + Inositol 3-phosphate => Phosphate + L-Inositol | cytosol | 3.1.3.25 | 47715_._159_._peg_._380 | -
myo-Inositol:NAD+ 2-oxidoreductase | NAD + L-Inositol <=> NADH + H+ + 2-Inosose | cytosol | 1.1.1.18 | 47715_._159_._peg_._1456 | -
ATP:streptomycin 6-phosphotransferase | ATP + Streptomycin <=> ADP + Streptomycin 6-phosphate | cytosol | 2.7.1.72 | 47715_._159_._peg_._2277 | -
ATP:D-glucose 6-phosphotransferase | ATP + D-Glucose <=> ADP + H+ + D-glucose-6-phosphate | cytosol | 2.7.1.1, 2.7.1.2 | 47715_._159_._peg_._2869 or 47715_._159_._peg_._840 | -

Subsystem: Streptomycin biosynthesis